Pyrimidine metabolism in Gardnerella vaginalis
Subsystem of 2702.451 (emmamglass/bacterialvaginosis_interactions), a genome-scale metabolic model of Gardnerella vaginalis. It holds 34 reactions and 35 genes.
The model file names no subsystems; reactions are grouped by the subsystem or pathway that their identifiers have in BiGG, VMH, KEGG or MetaCyc, so a group may be only a fragment of its pathway.
Gene identifiers with a prefix, such as bla:BLA_0674, appear to be sequence matches in KEGG and can belong to other species.

- PPi + Orotidylic acid + H+ ⇌ PRPP + Orotate in the cytosol. OPRT (EC 2.4.2.10), encoded by bla:BLA_0674 or gva:HMPREF0424_0921.
- Uracil + PRPP → PPi + H+ + UMP in the cytosol. UMP diphosphorylase (EC 2.4.2.9), encoded by gva:HMPREF0424_0079.
- ATP + H+ + UMP ⇌ ADP + UDP in the cytosol. Ump Kinase (EC 2.7.4.14, 2.7.4.22, 2.7.4.4), encoded by ske:Sked_19860 or gva:HMPREF0424_0807.
- H2O + UMP → Phosphate + Uridine in the cytosol. Rxnqt-4150 (EC 3.1.3.5), encoded by bana:BARAN1_0251.
- Uridine + Phosphate ⇌ Uracil + Ribose 1-phosphate in the cytosol. Uridine:Phosphate Alpha-D-Ribosyltransferase (EC 2.4.2.2, 2.4.2.3), encoded by psyt:DSAG12_03462.
- Deoxyuridine + Phosphate ⇌ deoxyribose-1-phosphate + Uracil in the cytosol. deoxyuridine:orthophosphate 2-deoxy-D-ribosyltransferase (EC 2.4.2.1, 2.4.2.23, 2.4.2.3), encoded by psyt:DSAG12_03462.
- Uridine + TTP ⇌ H+ + UMP + dTDP in the cytosol. dTTP:uridine 5'-phosphotransferase (EC 2.7.1.48), no gene assigned.
- dTMP + ATP + H+ ⇌ dTDP + ADP in the cytosol. Thymidylate Kinase (EC 2.7.4.12, 2.7.4.13, 2.7.4.9), encoded by gva:HMPREF0424_1272.
- NAD + S-Dihydroorotate ⇌ NADH + H+ + Orotate in the cytosol. (S)-Dihydroorotate:Nad+ Oxidoreductase (EC 1.3.1.14, 1.3.3.2), encoded by gva:HMPREF0424_0923.
- Chinone + S-Dihydroorotate ⇌ Quinol + Orotate in the cytosol. (S)-dihydroorotate:quinone oxidoreductase (EC 1.3.5.2), encoded by gva:HMPREF0424_0305.
- UppppU + H2O → UTP + UMP + H+ in the cytosol. P1,P4-Bis(5'-Uridyl)-Tetraphosphate Uridylohydrolase (EC 3.6.1.17), encoded by tth:TT_C1859 or pas:Pars_2202.
- CTP + H2O + H+ ⇌ NH3 + UTP in the cytosol. CTP aminohydrolase (EC 3.5.4.13), encoded by gva:HMPREF0424_1348.
- H2O + ATP + L-Glutamine + UTP → ADP + Phosphate + L-Glutamate + CTP + 2 H+ in the cytosol. CTP synthase (EC 6.3.4.2), encoded by gva:HMPREF0424_0382.
- ATP + NH3 + UTP → ADP + Phosphate + CTP + 2 H+ in the cytosol. Utp:Ammonia Ligase (Adp-Forming) (EC 6.3.4.2), encoded by gva:HMPREF0424_0382.
- H+ + Orotidylic acid → CO2 + UMP in the cytosol. ODCase (EC 4.1.1.23), encoded by gva:HMPREF0424_0925 or gva:HMPREF0424_0916.
- dCTP + H2O + H+ ⇌ NH3 + dUTP in the cytosol. Dctp Deaminase (EC 3.5.4.13), encoded by gva:HMPREF0424_1348.
- dUTP + H2O → dUMP + PPi + 2 H+ in the cytosol. Dutp Pyrophosphatase (EC 3.6.1.19, 3.6.1.23), encoded by gva:HMPREF0424_0703 or gva:HMPREF0424_0340 or cst:CLOST_0588.
- ATP + H+ + dUMP ⇌ ADP + dUDP in the cytosol. ATP:dUMP phosphotransferase (EC 2.7.4.4, 2.7.4.9), encoded by gva:HMPREF0424_1272.
- UDP + trdrd ⇌ dUDP + trdox + H2O in the cytosol. 2'-Deoxyuridine 5'-diphosphate:oxidized-thioredoxin (EC 1.17.4.1), encoded by jpo:G7058_09485 or gva:HMPREF0424_0177 or kcr:Kcr_0134 or gva:HMPREF0424_0176.
- ATP + dUDP ⇌ ADP + dUTP in the cytosol. Atp:Dudp Phosphotransferase (EC 2.7.4.6), no gene assigned.
- CDP + trdrd ⇌ dCDP + H2O + trdox in the cytosol. 2'-Deoxycytidine diphosphate:oxidized-thioredoxin 2'-oxidoreductase (EC 1.17.4.1), encoded by jpo:G7058_09485 or gva:HMPREF0424_0177 or kcr:Kcr_0134 or gva:HMPREF0424_0176.
- dCMP + ATP + H+ ⇌ ADP + dCDP in the cytosol. Cytidylate Kinase (EC 2.7.4.14, 2.7.4.25), encoded by ske:Sked_19860.
- NADPH + H+ + trdox ⇌ NADP + trdrd in the cytosol. Thioredoxin Reductase (Nadph) (EC 1.6.4.5, 1.8.1.9), encoded by sfu:Sfum_3874 or gva:HMPREF0424_0054 or ffa:FFWV33_10370 or myv:G155_14230.
- H2O + dUMP → Phosphate + Deoxyuridine in the cytosol. 5'-Nucleotidase (Dump) (EC 3.1.3.5), encoded by bana:BARAN1_0251.
- 5-10-Methylenetetrahydrofolate + dUMP → dTMP + Dihydrofolate in the cytosol. 5,10-Methylenetetrahydrofolate:dUMP C-methyltransferase (EC 2.1.1.45), encoded by gva:HMPREF0424_0404.
- H2O + dTMP → Thymidine + Phosphate in the cytosol. 5'-nucleotidase (dTMP) (EC 3.1.3.35, 3.1.3.5), encoded by bana:BARAN1_0251.
- ATP + CMP + H+ ⇌ ADP + CDP in the cytosol. Cytidylate Kinase (EC 2.7.4.14, 2.7.4.25), encoded by ske:Sked_19860.
- Pseudouridine + ATP ⇌ Pseudouridine 5'-phosphate + ADP + H+ in the cytosol. ATP:pseudouridine 5'-phosphotransferase (EC 2.7.1.83), encoded by gva:HMPREF0424_0317.
- H2O + CMP ⇌ Cytosine + alpha-D-Ribose 5-phosphate in the cytosol. Cytidine-5'-Monophosphate Phosphoribohydrolase (EC 3.2.2.10), encoded by xpo:XPG1_2741.
- H2O + dCMP → Deoxycytidine + Phosphate in the cytosol. 5'-Nucleotidase (Dcmp) (EC 3.1.3.-, 3.1.3.5), encoded by bana:BARAN1_0251.
- H2O + CMP → Cytidine + Phosphate in the cytosol. Cytidine-5'-Monophosphate Phosphohydrolase (EC 3.1.3.5, 3.1.3.91), encoded by bana:BARAN1_0251.
- H2O + 2 ATP + L-Glutamine + H2CO3 → 2 ADP + Phosphate + L-Glutamate + 2 H+ + Carbamoylphosphate in the cytosol. CARBPSYN-RXN (EC 6.3.5.5), encoded by gva:HMPREF0424_0917 or gva:HMPREF0424_0918 or haxi:HAALTHF_04080n.
- Carbamoylphosphate + L-Aspartate → N-Carbamoyl-L-aspartate + Phosphate + H+ in the cytosol. ASPCARBTRANS-RXN (EC 2.1.3.2), encoded by gva:HMPREF0424_0927.
- H+ + N-Carbamoyl-L-aspartate ⇌ S-Dihydroorotate + H2O in the cytosol. Dihydroorotase (EC 3.5.2.3), encoded by gva:HMPREF0424_0926.